One subsystem of AGORA2 Klebsiella pneumoniae 1191100241, a genome-scale metabolic model of Klebsiella pneumoniae 1191100241, version 2.01: 4 reactions and 9 genes.
Reactions are grouped by the subsystem they have in other AGORA2 strains.

- (R)-5-Diphosphomevalonate + ATP → ADP + CO2 + Isopentenyl diphosphate + phosphate in the cytoplasm. Diphosphomevalonate Decarboxylase, Cytosol, encoded by WP_002884329.1.
- Isopentenyl diphosphate ⇌ Dimethylallyl diphosphate in the cytoplasm. Isopentenyl-Diphosphate D-Isomerase (EC 5.3.3.2), encoded by ISC_RS0115375 or WP_002916298.1.
- Farnesyl diphosphate ⇌ alpha-Farnesene + Diphosphate in the cytoplasm. (2E,6E)-farnesyl-diphosphate diphosphate-lyase(alpha-farnesene-forming), encoded by WP_002913342.1 or ISC_RS0116960.
- ATP + (R)-mevalonate → (R)-5-phosphonatomevalonate(3-) + ADP + H+ in the cytoplasm. Mevalonate Kinase (ATP) Cytosol, encoded by WP_004151801.1 or WP_002890286.1 or WP_004151053.1 or ISC_RS0102180.

Genes: WP_002884329.1, WP_002913342.1, ISC_RS0116960, ISC_RS0115375, WP_002916298.1, WP_004151801.1, WP_002890286.1, WP_004151053.1, ISC_RS0102180

Subsystem: Squalene and cholesterol synthesis